Biosynthesis of steroids in Bacillus anthracis
Subsystem of No description (dengxiao01/model_contorl), a genome-scale metabolic model of Bacillus anthracis. It holds 3 reactions and 3 genes.
The model file names no subsystems; reactions are grouped by the subsystem or pathway that their identifiers have in BiGG, VMH, KEGG or MetaCyc, so a group may be only a fragment of its pathway.

1. mnxr100796, EC 5.3.3.2
   dimethylallyl diphosphate ⇌ isopentenyl diphosphate  (generic compartment 1)
   Genes: fni;BA_1520;GBAA_1520;BAS1409

2. mnxr153215, EC 2.7.7.60
   CTP + H(+) + 2-C-methyl-D-erythritol 4-phosphate ⇌ diphosphate + 4-CDP-2-C-methyl-D-erythritol  (generic compartment 1)
   Genes: ispD;BA_0084;GBAA_0084;BAS0085

3. mnxr188381, EC 4.6.1.12
   CMP + 2-C-methyl-D-erythritol 2,4-cyclic diphosphate ⇌ 4-CDP-2-C-methyl-D-erythritol 2-phosphate  (generic compartment 1)
   Genes: ispF;BA_0085;GBAA_0085;BAS0086